Pathway: Fatty acid biosynthesis - Methanothermobacter sp. MT-2
KEGG pathway metz00061
Organism: Methanothermobacter sp. MT-2 (Prokaryotes > Archaea > Methanobacteriota > Methanothermobacter)
Genes are placed on KEGG's reference pathway by orthology. The organism may not use every step.
Class: Metabolism > Lipid metabolism

Reactions
- Hexadecanoic acid => Palmitoyl-CoA. ATP + Hexadecanoic acid + CoA <=> AMP + Palmitoyl-CoA + Diphosphate (R01280, EC 6.2.1.3). Catalysed by long-chain-fatty-acid---CoA ligase: METMT2_1258.
- Long-chain fatty acid => Long-chain acyl-CoA. ATP + Long-chain fatty acid + CoA <=> AMP + Diphosphate + Long-chain acyl-CoA (R00390, EC 6.2.1.3). Catalysed by long-chain-fatty-acid---CoA ligase: METMT2_1258.

Modules complete in this genome
- beta-Oxidation, acyl-CoA synthesis (M00086)
